AGORA 1.03 Prevotella intermedia 17: Glycerophospholipid metabolism
Organism: Prevotella intermedia 17
91 reactions and 11 genes.

1. 1-tetradecanoyl-sn-glycerol 3-phosphate O-acyltransferase (n-C12:0) (AGPAT120), EC 2.3.1.51
   1-acyl-sn-glycerol 3-phosphate(2-) + Dodecanoyl-ACP (n-C12:0ACP) => acyl carrier protein + 1,2-didodecanoyl-sn-glycerol 3-phosphate  (cytosol)
   Genes: g.26179.CDS.186

2. 2-methylbutanoyl-CoA[acyl-carrier-protein] transferase (2MBCOATA)
   2-methylbutanoyl-CoA(4-) + acyl carrier protein <=> 2-methylbutanoyl-ACP,2-methylbutyryl-ACP + CoA  (cytosol)
   Genes: g.26179.CDS.1082

3. 14-methyl-hexa-decanoyl-ACP[acyl-carrier-protein] transferase (AIHPDCOATA)
   14-methyl-hexa-decanoyl-ACP + CoA <=> acyl carrier protein + fa12coa,Anteiso-C17:0 CoA Anteisoheptadecanoyl-CoA  (cytosol)
   Genes: g.26179.CDS.1082

4. 12-methyl-tetra-decanoyl-ACP[acyl-carrier-protein] transferase (AIPDCOATA)
   12-methyl-tetra-decanoyl-ACP + CoA <=> acyl carrier protein + fa4coa,Anteiso-C15:0 CoA Anteisopentadecanoyl-CoA  (cytosol)
   Genes: g.26179.CDS.1082

5. 2-methylpropionyl-CoA[acyl-carrier-protein] transferase (IBCOATA)
   acyl carrier protein + isobutyryl-CoA(4-) <=> 2-methylpropionyl-ACP,isobutyryl-ACP + CoA  (cytosol)
   Genes: g.26179.CDS.1082

6. 14-methyl-pentadecanoyl-ACP[acyl-carrier-protein] transferase (IHDCOATA)
   14-methyl-pentadecanoyl-ACP + CoA <=> acyl carrier protein + fa6coa,Iso-C16:0 CoA Isohexadecanoyl-CoA  (cytosol)
   Genes: g.26179.CDS.1082

7. 15-methyl-hexa-decanoyl-ACP[acyl-carrier-protein] transferase (IHPDCOATA)
   15-methyl-hexa-decanoyl-ACP + CoA <=> acyl carrier protein + fa11coa, Iso-C17:0 CoA Isoheptadecanoyl-CoA  (cytosol)
   Genes: g.26179.CDS.1082

8. 13-methyl-tetra-decanoyl-ACP[acyl-carrier-protein] transferase (IPDCOATA)
   13-methyl-tetra-decanoyl-ACP + CoA <=> acyl carrier protein + fa3coa,Iso-C15:0 CoA Isopentadecanoyl-CoA  (cytosol)
   Genes: g.26179.CDS.1082

9. 12-methyl-tridecanoyl-ACP[acyl-carrier-protein] transferase (ITDCOATA)
   12-methyl-tridecanoyl-ACP + CoA <=> acyl carrier protein + fa1coa,Iso-C14:0 CoA Isotetradecanoyl-CoA  (cytosol)
   Genes: g.26179.CDS.1082

10. 3-methylbutanoyl-CoA[acyl-carrier-protein] transferase (IVCOATA)
   acyl carrier protein + Isovaleryl-CoA <=> 3-methylbutanoyl-ACP,isovaleryl-ACP + CoA  (cytosol)
   Genes: g.26179.CDS.1082

11. hexadecanoyl-ACP[acyl-carrier-protein] transferase (PMTCOATA)
   CoA + Palmitoyl-ACP (n-C16:0ACP) <=> acyl carrier protein + Palmitoyl-CoA (n-C16:0CoA)  (cytosol)
   Genes: g.26179.CDS.1082

12. stearyl-ACP[acyl-carrier-protein] transferase (STCOATA)
   CoA + Octadecanoyl-ACP (n-C18:0ACP) <=> acyl carrier protein + Stearoyl-CoA (n-C18:0CoA)  (cytosol)
   Genes: g.26179.CDS.1082

13. tetradecanoyl-ACP[acyl-carrier-protein] transferase (TDCOATA)
   CoA + Myristoyl-ACP (n-C14:0ACP) <=> acyl carrier protein + Tetradecanoyl-CoA (n-C14:0CoA)  (cytosol)
   Genes: g.26179.CDS.1082

14. myristoyl-1-acylglycerol-3-phosphate O-acyltransferase (ACOAAGPAT140)
   1-tetradecanoyl-sn-glycerol 3-phosphate + Tetradecanoyl-CoA (n-C14:0CoA) => CoA + 1,2-ditetradecanoyl-sn-glycerol 3-phosphate  (cytosol)
   Genes: g.26179.CDS.186

15. CDP-diacylglycerol synthetase (n-C14:0) (DASYN140), EC 2.7.7.41
   CTP + H+ + 1,2-ditetradecanoyl-sn-glycerol 3-phosphate => CDP-1,2-ditetradecanoylglycerol + Diphosphate  (cytosol)
   Genes: g.26179.CDS.891

16. Phosphatidylserine syntase (n-C14:0) (PSSA140)
   CDP-1,2-ditetradecanoylglycerol + L-serine => CMP + H+ + phosphatidylserine (ditetradecanoyl, n-C14:0)  (cytosol)
   Genes: g.26179.CDS.2442

17. Phosphatidylserine decarboxylase (n-C14:0) (PSD140)
   H+ + phosphatidylserine (ditetradecanoyl, n-C14:0) => CO2 + phosphatidylethanolamine (ditetradecanoyl, n-C14:0)  (cytosol)
   Genes: g.26179.CDS.2321

18. stearoyl-1-acylglycerol-3-phosphate O-acyltransferase (ACOAAGPAT180)
   1-octadecanoyl-sn-glycerol 3-phosphate + Stearoyl-CoA (n-C18:0CoA) => CoA + 1,2-dioctadecanoyl-sn-glycerol 3-phosphate  (cytosol)
   Genes: g.26179.CDS.186

19. CDP-diacylglycerol synthetase (n-C18:0) (DASYN180), EC 2.7.7.41
   CTP + H+ + 1,2-dioctadecanoyl-sn-glycerol 3-phosphate => CDP-1,2-dioctadecanoylglycerol + Diphosphate  (cytosol)
   Genes: g.26179.CDS.891

20. Phosphatidylglycerol synthase (n-C18:0) (PGSA180), EC 2.7.8.5
   CDP-1,2-dioctadecanoylglycerol + Glycerol 3-phosphate => CMP + H+ + Phosphatidylglycerophosphate (dioctadecanoyl, n-C18:0)  (cytosol)

21. phosphatidylglycerol phosphate phosphatase (n-C18:0) (PGPP180), EC 3.1.3.27
   H2O + Phosphatidylglycerophosphate (dioctadecanoyl, n-C18:0) => Phosphatidylglycerol (dioctadecanoyl, n-C18:0) + phosphate  (cytosol)

22. stearoyl-cardiolipin synthase (CLPNS180)
   2 Phosphatidylglycerol (dioctadecanoyl, n-C18:0) <=> cardiolipin (tetraoctadecanoyl, n-C18:0) + Glycerol  (cytosol)
   Genes: g.26179.CDS.2401 or g.26179.CDS.1453

23. myristoyl-cardiolipin synthase (CLPNS140)
   2 Phosphatidylglycerol (ditetradecanoyl, n-C14:0) <=> cardiolipin (tetratetradecanoyl, n-C14:0) + Glycerol  (cytosol)
   Genes: g.26179.CDS.2401 or g.26179.CDS.1453

24. palmitoyl-cardiolipin synthase (CLPNS160)
   2 Phosphatidylglycerol (dihexadecanoyl, n-C16:0) <=> cardiolipin (tetrahexadecanoyl, n-C16:0) + Glycerol  (cytosol)
   Genes: g.26179.CDS.1453 or g.26179.CDS.2401

25. anteisopentadecanoyl-cardiolipin synthase (CLPNSAI15)
   2 Phosphatidylglycerol (12-methyl-tetradecanoyl, anteiso-C15) <=> cardiolipin (12-methyl-tetradecanoyl, anteiso-C15) + Glycerol  (cytosol)
   Genes: g.26179.CDS.1453 or g.26179.CDS.2401

26. anteisoheptadecanoyl-cardiolipin synthase (CLPNSAI17)
   2 Phosphatidylglycerol (14-methyl-hexadecanoyl, anteiso-C17) <=> cardiolipin (14-methyl-hexadecanoyl, anteiso-C17) + Glycerol  (cytosol)
   Genes: g.26179.CDS.1453 or g.26179.CDS.2401

27. isotetradecanoyl-cardiolipin synthase (CLPNSI14)
   2 Phosphatidylglycerol (12-methyltridecanoyl, iso-C14) <=> cardiolipin (12-methyl-tridecanoyl, iso-C14) + Glycerol  (cytosol)
   Genes: g.26179.CDS.2401 or g.26179.CDS.1453

28. isopentadecanoyl-cardiolipin synthase (CLPNSI15)
   2 Phosphatidylglycerol (13-methyltetradecanoyl, iso-C15) <=> cardiolipin (13-methyl-tetradecanoyl, iso-C15) + Glycerol  (cytosol)
   Genes: g.26179.CDS.2401 or g.26179.CDS.1453

29. isohexadecanoyl-cardiolipin synthase (CLPNSI16)
   2 Phosphatidylglycerol (14-methylpentadecanoyl, iso-C16) <=> cardiolipin (14-methyl-pentadecanoyl, iso-C16) + Glycerol  (cytosol)
   Genes: g.26179.CDS.2401 or g.26179.CDS.1453

30. isoheptadecanoyl-cardiolipin synthase (CLPNSI17)
   2 Phosphatidylglycerol (15-methyl-hexadecanoyl, iso-C17) <=> cardiolipin (15-methyl-hexadecanoyl, iso-C17) + Glycerol  (cytosol)
   Genes: g.26179.CDS.1453 or g.26179.CDS.2401

31. Phosphatidylserine syntase (n-C18:0) (PSSA180), EC 2.7.8.8
   CDP-1,2-dioctadecanoylglycerol + L-serine => CMP + H+ + phosphatidylserine (dioctadecanoyl, n-C18:0)  (cytosol)
   Genes: g.26179.CDS.2442

32. Phosphatidylserine decarboxylase (n-C18:0) (PSD180), EC 4.1.1.65
   H+ + phosphatidylserine (dioctadecanoyl, n-C18:0) => CO2 + phosphatidylethanolamine (dioctadecanoyl, n-C18:0)  (cytosol)
   Genes: g.26179.CDS.2321

33. palmitoyl-1-acylglycerol-3-phosphate O-acyltransferase (ACOAAGPAT160)
   1-hexadecanoyl-sn-glycerol 3-phosphate + Palmitoyl-CoA (n-C16:0CoA) => CoA + 1,2-dihexadecanoyl-sn-glycerol 3-phosphate  (cytosol)
   Genes: g.26179.CDS.186

34. CDP-diacylglycerol synthetase (n-C16:0) (DASYN160), EC 2.7.7.41
   CTP + H+ + 1,2-dihexadecanoyl-sn-glycerol 3-phosphate => CDP-1,2-dihexadecanoylglycerol + Diphosphate  (cytosol)
   Genes: g.26179.CDS.891

35. Phosphatidylserine syntase (n-C16:0) (PSSA160), EC 2.7.8.8
   CDP-1,2-dihexadecanoylglycerol + L-serine => CMP + H+ + phosphatidylserine (dihexadecanoyl, n-C16:0)  (cytosol)
   Genes: g.26179.CDS.2442

36. Phosphatidylserine decarboxylase (n-C16:0) (PSD160), EC 4.1.1.65
   H+ + phosphatidylserine (dihexadecanoyl, n-C16:0) => CO2 + phosphatidylethanolamine (dihexadecanoyl, n-C16:0)  (cytosol)
   Genes: g.26179.CDS.2321

37. isotetradecanoyl-1-acylglycerol-3-phosphate O-acyltransferase (ACOAAGPATI14)
   1-isotetradecanoyl-sn-glycerol 3-phosphate (12-methyl-tridecanoyl, iso-C14) + fa1coa,Iso-C14:0 CoA Isotetradecanoyl-CoA => CoA + H+ + 1,2-diisotetradecanoyl-sn-glycerol 3-phosphate (12-methyl-tridecanoyl, iso-C14)  (cytosol)
   Genes: g.26179.CDS.186

38. isotetradecanoyl-phosphatidate cytidylyltransferase (DASYNI14)
   CTP + H+ + 1,2-diisotetradecanoyl-sn-glycerol 3-phosphate (12-methyl-tridecanoyl, iso-C14) => CDP-1,2-diisotetradecanoylglycerol (12-methyl-tridecanoyl, iso-C14) + Diphosphate  (cytosol)
   Genes: g.26179.CDS.891

39. isotetradecanoyl-CDPdiacylglycerol-serine O-phosphatidyltransferase (PSSAI14)
   CDP-1,2-diisotetradecanoylglycerol (12-methyl-tridecanoyl, iso-C14) + L-serine => CMP + H+ + Phosphatidylserine (12-methyl-tridecanoyl, iso-C14)  (cytosol)
   Genes: g.26179.CDS.2442

40. isotetradecanoyl-phosphatidylserine decarboxylase (PSDI14)
   H+ + Phosphatidylserine (12-methyl-tridecanoyl, iso-C14) => CO2 + Phosphatidylethanolamine (12-methyl-tridecanoyl, iso-C14)  (cytosol)
   Genes: g.26179.CDS.2321

41. isopentadecanoyl-1-acylglycerol-3-phosphate O-acyltransferase (ACOAAGPATI15)
   1-isopentadecanoyl-sn-glycerol 3-phosphate (13-methyl-tetradecanoyl, iso-C15) + fa3coa,Iso-C15:0 CoA Isopentadecanoyl-CoA => CoA + H+ + 1,2-diisopentadecanoyl-sn-glycerol 3-phosphate (13-methyl-tetradecanoyl, iso-C15)  (cytosol)
   Genes: g.26179.CDS.186

42. isopentadecanoyl-phosphatidate cytidylyltransferase (DASYNI15)
   CTP + H+ + 1,2-diisopentadecanoyl-sn-glycerol 3-phosphate (13-methyl-tetradecanoyl, iso-C15) => CDP-1,2-diisopentadecanoylglycerol (13-methyl-tetradecanoyl, iso-C15) + Diphosphate  (cytosol)
   Genes: g.26179.CDS.891

43. isopentadecanoyl-CDPdiacylglycerol-serine O-phosphatidyltransferase (PSSAI15)
   CDP-1,2-diisopentadecanoylglycerol (13-methyl-tetradecanoyl, iso-C15) + L-serine => CMP + H+ + Phosphatidylserine (13-methyl-tetradecanoyl, iso-C15)  (cytosol)
   Genes: g.26179.CDS.2442

44. isopentadecanoyl-phosphatidylserine decarboxylase (PSDI15)
   H+ + Phosphatidylserine (13-methyl-tetradecanoyl, iso-C15) => CO2 + Phosphatidylethanolamine (13-methyl-tetradecanoyl, iso-C15)  (cytosol)
   Genes: g.26179.CDS.2321

45. isoheptadecanoyl-1-acylglycerol-3-phosphate O-acyltransferase (ACOAAGPATI17)
   1-isoheptadecanoyl-sn-glycerol 3-phosphate (15-methyl-hexadecanoyl, iso-C17) + fa11coa, Iso-C17:0 CoA Isoheptadecanoyl-CoA => CoA + 1,2-diisoheptadecanoyl-sn-glycerol 3-phosphate (15-methyl-hexadecanoyl, iso-C17)  (cytosol)
   Genes: g.26179.CDS.186

46. isoheptadecanoyl-phosphatidate cytidylyltransferase (DASYNI17)
   CTP + H+ + 1,2-diisoheptadecanoyl-sn-glycerol 3-phosphate (15-methyl-hexadecanoyl, iso-C17) => CDP-1,2-diisoheptadecanoylglycerol (15-methyl-hexadecanoyl, iso-C17) + Diphosphate  (cytosol)
   Genes: g.26179.CDS.891

47. isoheptadecanoyl-CDPdiacylglycerolsn-glycerol-3-phosphate 3-phosphatidyltransferase (PGSAI17)
   CDP-1,2-diisoheptadecanoylglycerol (15-methyl-hexadecanoyl, iso-C17) + Glycerol 3-phosphate => CMP + H+ + Phosphatidylglycerophosphate (15-methyl-hexadecanoyl, iso-C17)  (cytosol)
   Genes: unknown gene

48. isoheptadecanoyl-Phosphatidylglycerophosphate phosphohydrolase (PGPPI17)
   H2O + Phosphatidylglycerophosphate (15-methyl-hexadecanoyl, iso-C17) => Phosphatidylglycerol (15-methyl-hexadecanoyl, iso-C17) + phosphate  (cytosol)
   Genes: unknown gene

49. isoheptadecanoyl-CDPdiacylglycerol-serine O-phosphatidyltransferase (PSSAI17)
   CDP-1,2-diisoheptadecanoylglycerol (15-methyl-hexadecanoyl, iso-C17) + L-serine => CMP + H+ + Phosphatidylserine (15-methyl-hexadecanoyl, iso-C17)  (cytosol)
   Genes: g.26179.CDS.2442

50. isoheptadecanoyl-phosphatidylserine decarboxylase (PSDI17)
   H+ + Phosphatidylserine (15-methyl-hexadecanoyl, iso-C17) => CO2 + Phosphatidylethanolamine (15-methyl-hexadecanoyl, iso-C17)  (cytosol)
   Genes: g.26179.CDS.2321

51. isoheptadecanoyl-glycerol-3-phosphate O-acyltransferase (G3PATI17)
   Glycerol 3-phosphate + fa11coa, Iso-C17:0 CoA Isoheptadecanoyl-CoA => 1-isoheptadecanoyl-sn-glycerol 3-phosphate (15-methyl-hexadecanoyl, iso-C17) + CoA  (cytosol)
   Genes: unknown gene

52. isohexadecanoyl-1-acylglycerol-3-phosphate O-acyltransferase (ACOAAGPATI16)
   1-isohexadecanoyl-sn-glycerol 3-phosphate (14-methyl-pentadecanoyl, iso-C16) + fa6coa,Iso-C16:0 CoA Isohexadecanoyl-CoA => CoA + H+ + 1,2-diisohexadecanoyl-sn-glycerol 3-phosphate (14-methyl-pentadecanoyl, iso-C16)  (cytosol)
   Genes: g.26179.CDS.186

53. isohexadecanoyl-phosphatidate cytidylyltransferase (DASYNI16)
   CTP + H+ + 1,2-diisohexadecanoyl-sn-glycerol 3-phosphate (14-methyl-pentadecanoyl, iso-C16) => CDP-1,2-diisohexadecanoylglycerol (14-methyl-pentadecanoyl, iso-C16) + Diphosphate  (cytosol)
   Genes: g.26179.CDS.891

54. isohexadecanoyl-CDPdiacylglycerol-serine O-phosphatidyltransferase (PSSAI16)
   CDP-1,2-diisohexadecanoylglycerol (14-methyl-pentadecanoyl, iso-C16) + L-serine => CMP + H+ + Phosphatidylserine (14-methyl-pentadecanoyl, iso-C16)  (cytosol)
   Genes: g.26179.CDS.2442

55. isohexadecanoyl-phosphatidylserine decarboxylase (PSDI16)
   H+ + Phosphatidylserine (14-methyl-pentadecanoyl, iso-C16) => CO2 + Phosphatidylethanolamine (14-methyl-pentadecanoyl, iso-C16)  (cytosol)
   Genes: g.26179.CDS.2321

56. anteisopentadecanoyl-1-acylglycerol-3-phosphate O-acyltransferase (ACOAAGPATAI15)
   1-anteisopentadecanoyl-sn-glycerol 3-phosphate (12-methyl-tetradecanoyl, anteiso-C15) + fa4coa,Anteiso-C15:0 CoA Anteisopentadecanoyl-CoA => CoA + H+ + 1,2-dianteisopentadecanoyl-sn-glycerol 3-phosphate (12-methyl-tetradecanoyl, anteiso-C15)  (cytosol)
   Genes: g.26179.CDS.186

57. anteisopentadecanoyl-phosphatidate cytidylyltransferase (DASYNAI15)
   CTP + H+ + 1,2-dianteisopentadecanoyl-sn-glycerol 3-phosphate (12-methyl-tetradecanoyl, anteiso-C15) => CDP-1,2-dianteisopentadecanoylglycerol (12-methyl-tetradecanoyl, anteiso-C15) + Diphosphate  (cytosol)
   Genes: g.26179.CDS.891

58. anteisopentadecanoyl-CDPdiacylglycerol-serine O-phosphatidyltransferase (PSSAAI15)
   CDP-1,2-dianteisopentadecanoylglycerol (12-methyl-tetradecanoyl, anteiso-C15) + L-serine => CMP + H+ + Phosphatidylserine (12-methyl-tetradecanoyl, anteiso-C15)  (cytosol)
   Genes: g.26179.CDS.2442

59. anteisopentadecanoyl-phosphatidylserine decarboxylase (PSDAI15)
   H+ + Phosphatidylserine (12-methyl-tetradecanoyl, anteiso-C15) => CO2 + Phosphatidylethanolamine (12-methyl-tetradecanoyl, anteiso-C15)  (cytosol)
   Genes: g.26179.CDS.2321

60. anteisoheptadecanoyl-1-acylglycerol-3-phosphate O-acyltransferase (ACOAAGPATAI17)
   1-anteisoheptadecanoyl-sn-glycerol 3-phosphate (14-methyl-hexadecanoyl, anteiso-C17) + fa12coa,Anteiso-C17:0 CoA Anteisoheptadecanoyl-CoA => CoA + 1,2-dianteisoheptadecanoyl-sn-glycerol 3-phosphate (14-methyl-hexadecanoyl, anteiso-C17)  (cytosol)
   Genes: g.26179.CDS.186

61. anteisoheptadecanoyl-phosphatidate cytidylyltransferase (DASYNAI17)
   CTP + H+ + 1,2-dianteisoheptadecanoyl-sn-glycerol 3-phosphate (14-methyl-hexadecanoyl, anteiso-C17) => CDP-1,2-dianteisoheptadecanoylglycerol (14-methyl-hexadecanoyl, anteiso-C17) + Diphosphate  (cytosol)
   Genes: g.26179.CDS.891

62. anteisoheptadecanoyl-CDPdiacylglycerolsn-glycerol-3-phosphate 3-phosphatidyltransferase (PGSAAI17)
   CDP-1,2-dianteisoheptadecanoylglycerol (14-methyl-hexadecanoyl, anteiso-C17) + Glycerol 3-phosphate => CMP + H+ + Phosphatidylglycerophosphate (14-methyl-hexadecanoyl, anteiso-C17)  (cytosol)
   Genes: unknown gene

63. anteisoheptadecanoyl-Phosphatidylglycerophosphate phosphohydrolase (PGPPAI17)
   H2O + Phosphatidylglycerophosphate (14-methyl-hexadecanoyl, anteiso-C17) => Phosphatidylglycerol (14-methyl-hexadecanoyl, anteiso-C17) + phosphate  (cytosol)
   Genes: unknown gene

64. anteisoheptadecanoyl-CDPdiacylglycerol-serine O-phosphatidyltransferase (PSSAAI17)
   CDP-1,2-dianteisoheptadecanoylglycerol (14-methyl-hexadecanoyl, anteiso-C17) + L-serine => CMP + H+ + Phosphatidylserine (14-methyl-hexadecanoyl, anteiso-C17)  (cytosol)
   Genes: g.26179.CDS.2442

65. anteisoheptadecanoyl-phosphatidylserine decarboxylase (PSDAI17)
   H+ + Phosphatidylserine (14-methyl-hexadecanoyl, anteiso-C17) => CO2 + Phosphatidylethanolamine (14-methyl-hexadecanoyl, anteiso-C17)  (cytosol)
   Genes: g.26179.CDS.2321

66. anteisoheptadecanoyl-glycerol-3-phosphate O-acyltransferase (G3PATAI17)
   fa12coa,Anteiso-C17:0 CoA Anteisoheptadecanoyl-CoA + Glycerol 3-phosphate => 1-anteisoheptadecanoyl-sn-glycerol 3-phosphate (14-methyl-hexadecanoyl, anteiso-C17) + CoA  (cytosol)
   Genes: unknown gene

67. CDP-diacylglycerol synthetase (n-C12:0) (DASYN120), EC 2.7.7.41
   CTP + H+ + 1,2-didodecanoyl-sn-glycerol 3-phosphate => CDP-1,2-didodecanoylglycerol + Diphosphate  (cytosol)
   Genes: g.26179.CDS.891

68. Phosphatidylserine syntase (n-C12:0) (PSSA120), EC 2.7.8.8
   CDP-1,2-didodecanoylglycerol + L-serine => CMP + H+ + phosphatidylserine (didodecanoyl, n-C12:0)  (cytosol)
   Genes: g.26179.CDS.2442

69. Phosphatidylserine decarboxylase (n-C12:0) (PSD120), EC 4.1.1.65
   H+ + phosphatidylserine (didodecanoyl, n-C12:0) => CO2 + phosphatidylethanolamine (didodecanoyl, n-C12:0)  (cytosol)
   Genes: g.26179.CDS.2321

70. 1-tetradec-7-enoyl-sn-glycerol 3-phosphate O-acyltransferase (n-C14:1) (AGPAT141), EC 2.3.1.51
   1-tetradec-7-enoyl-sn-glycerol 3-phosphate + cis-tetradec-7-enoyl-[acyl-carrier protein] (n-C14:1) => acyl carrier protein + 1,2-ditetradec-7-enoyl-sn-glycerol 3-phosphate  (cytosol)
   Genes: g.26179.CDS.186

71. CDP-diacylglycerol synthetase (n-C14:1) (DASYN141), EC 2.7.7.41
   CTP + H+ + 1,2-ditetradec-7-enoyl-sn-glycerol 3-phosphate => CDP-1,2-ditetradec-7-enoylglycerol + Diphosphate  (cytosol)
   Genes: g.26179.CDS.891

72. Phosphatidylserine syntase (n-C14:1) (PSSA141)
   CDP-1,2-ditetradec-7-enoylglycerol + L-serine => CMP + H+ + phosphatidylserine (ditetradec-7-enoyl, n-C14:1)  (cytosol)
   Genes: g.26179.CDS.2442

73. Phosphatidylserine decarboxylase (n-C14:1) (PSD141)
   H+ + phosphatidylserine (ditetradec-7-enoyl, n-C14:1) => CO2 + phosphatidylethanolamine (ditetradec-7-enoyl, n-C14:1)  (cytosol)
   Genes: g.26179.CDS.2321

74. 1-hexadecanoyl-sn-glycerol 3-phosphate O-acyltransferase (n-C16:0) (AGPAT160), EC 2.3.1.51
   1-hexadecanoyl-sn-glycerol 3-phosphate + Palmitoyl-ACP (n-C16:0ACP) => acyl carrier protein + 1,2-dihexadecanoyl-sn-glycerol 3-phosphate  (cytosol)
   Genes: g.26179.CDS.186

75. 1-hexadec-7-enoyl-sn-glycerol 3-phosphate O-acyltransferase (n-C16:1) (AGPAT161), EC 2.3.1.51
   1-hexadec-9-enoyl-sn-glycerol 3-phosphate + cis-hexadec-9-enoyl-[acyl-carrier protein] (n-C16:1) => acyl carrier protein + 1,2-dihexadec-9-enoyl-sn-glycerol 3-phosphate  (cytosol)
   Genes: g.26179.CDS.186

76. CDP-diacylglycerol synthetase (n-C16:1) (DASYN161), EC 2.7.7.41
   CTP + H+ + 1,2-dihexadec-9-enoyl-sn-glycerol 3-phosphate => CDP-1,2-dihexadec-9-enoylglycerol + Diphosphate  (cytosol)
   Genes: g.26179.CDS.891

77. Phosphatidylserine syntase (n-C16:1) (PSSA161), EC 2.7.8.8
   CDP-1,2-dihexadec-9-enoylglycerol + L-serine => CMP + H+ + phosphatidylserine (dihexadec-9-enoyl, n-C16:1)  (cytosol)
   Genes: g.26179.CDS.2442

78. Phosphatidylserine decarboxylase (n-C16:1) (PSD161), EC 4.1.1.65
   H+ + phosphatidylserine (dihexadec-9-enoyl, n-C16:1) => CO2 + phosphatidylethanolamine (dihexadec-9enoyl, n-C16:1)  (cytosol)
   Genes: g.26179.CDS.2321

79. 1-octadec-7-enoyl-sn-glycerol 3-phosphate O-acyltransferase (n-C18:1) (AGPAT181), EC 2.3.1.51
   1-octadec-11-enoyl-sn-glycerol 3-phosphate + cis-octadec-11-enoyl-[acyl-carrier protein] (n-C18:1) => acyl carrier protein + 1,2-dioctadec-11-enoyl-sn-glycerol 3-phosphate  (cytosol)
   Genes: g.26179.CDS.186

80. CDP-diacylglycerol synthetase (n-C18:1) (DASYN181), EC 2.7.7.41
   CTP + H+ + 1,2-dioctadec-11-enoyl-sn-glycerol 3-phosphate => CDP-1,2-dioctadec-11-enoylglycerol + Diphosphate  (cytosol)
   Genes: g.26179.CDS.891

81. Phosphatidylserine syntase (n-C18:1) (PSSA181), EC 2.7.8.8
   CDP-1,2-dioctadec-11-enoylglycerol + L-serine => CMP + H+ + phosphatidylserine (dioctadec-11-enoyl, n-C18:1)  (cytosol)
   Genes: g.26179.CDS.2442

82. Phosphatidylserine decarboxylase (n-C18:1) (PSD181), EC 4.1.1.65
   H+ + phosphatidylserine (dioctadec-11-enoyl, n-C18:1) => CO2 + phosphatidylethanolamine (dioctadec-11-enoyl, n-C18:1)  (cytosol)
   Genes: g.26179.CDS.2321

83. glycerol-3-phosphate acyltransferase (C14:0) (G3PAT140), EC 2.3.1.15
   Glycerol 3-phosphate + Myristoyl-ACP (n-C14:0ACP) => 1-tetradecanoyl-sn-glycerol 3-phosphate + acyl carrier protein  (cytosol)

84. 1-tetradecanoyl-sn-glycerol 3-phosphate O-acyltransferase (n-C14:0) (AGPAT140), EC 2.3.1.51
   1-tetradecanoyl-sn-glycerol 3-phosphate + Myristoyl-ACP (n-C14:0ACP) => acyl carrier protein + 1,2-ditetradecanoyl-sn-glycerol 3-phosphate  (cytosol)
   Genes: g.26179.CDS.186

85. glycerol-3-phosphate acyltransferase (C18:0) (G3PAT180), EC 2.3.1.15
   Glycerol 3-phosphate + Octadecanoyl-ACP (n-C18:0ACP) => 1-octadecanoyl-sn-glycerol 3-phosphate + acyl carrier protein  (cytosol)

86. 1-octadecanoyl-sn-glycerol 3-phosphate O-acyltransferase (n-C18:0) (AGPAT180), EC 2.3.1.51
   1-octadecanoyl-sn-glycerol 3-phosphate + Octadecanoyl-ACP (n-C18:0ACP) => acyl carrier protein + 1,2-dioctadecanoyl-sn-glycerol 3-phosphate  (cytosol)
   Genes: g.26179.CDS.186

87. glycerol-3-phosphate cytidylyltransferase (G3PCT), EC 2.7.7.39
   CTP + Glycerol 3-phosphate + H+ => CDPglycerol + Diphosphate  (cytosol)
   Genes: g.26179.CDS.1425

88. Glycerol-3-Phosphate Dehydrogenase (NAD) (G3PD1), EC 1.1.1.8, 1.1.1.94
   Glycerol 3-phosphate + NAD+ <=> Dihydroxyacetone phosphate + H+ + NADH  (cytosol)
   Genes: ((g.26179.CDS.1175)) or ((g.26179.CDS.1175))

89. Alkaline Phosphatase (ALKP), EC 3.1.3, 3.1.3.1, 3.1.3.2
   Dihydroxyacetone phosphate + H2O => glycerone + phosphate  (cytosol)
   Genes: g.26179.CDS.663

90. glycerol-3-phosphate dehydrogenase (NADP) (G3PD2), EC 1.1.1.94
   Glycerol 3-phosphate + NADP+ <=> Dihydroxyacetone phosphate + H+ + NADPH  (cytosol)
   Genes: ((g.26179.CDS.1175)) or ((g.26179.CDS.1175))

91. Phosphoethanolamine Cytidyltransferase (PETHCT), EC 2.7.7.14
   CTP + O-phosphonatoethanaminium(1-) + H+ => CDP-ethanolamine(1-) + Diphosphate  (cytosol)
   Genes: g.26179.CDS.69

Genes: g.26179.CDS.1082, g.26179.CDS.186, g.26179.CDS.663, g.26179.CDS.2401, g.26179.CDS.1453, g.26179.CDS.891, g.26179.CDS.1425, g.26179.CDS.1175, g.26179.CDS.69, g.26179.CDS.2321, g.26179.CDS.2442